Pathway: One carbon pool by folate - Streptococcus gallolyticus subsp. gallolyticus ATCC 43143
KEGG pathway sgt00670
Organism: Streptococcus gallolyticus subsp. gallolyticus ATCC 43143 (Prokaryotes > Bacteria > Bacilli > Streptococcus)
Projected from a reference pathway through KEGG orthologs, so not all of it need apply to this organism.
Class: Metabolism > Metabolism of cofactors and vitamins

[C1-unit interconversion, prokaryotes (module M00140, complete in this genome)]
1. Tetrahydrofolate <=> 5,10-Methylenetetrahydrofolate. 5,10-Methylenetetrahydrofolate + Glycine + H2O <=> Tetrahydrofolate + L-Serine (R00945, EC 2.1.2.1). Catalysed by glycine hydroxymethyltransferase: glyA (SGGB_1028).
2. 5,10-Methylenetetrahydrofolate <=> 5,10-Methenyltetrahydrofolate. 5,10-Methylenetetrahydrofolate + NADP+ <=> 5,10-Methenyltetrahydrofolate + NADPH (R01220, EC 1.5.1.5). Catalysed by methylenetetrahydrofolate dehydrogenase (NADP+) / methenyltetrahydrofolate cyclohydrolase: folD (SGGB_0594).
3. 5,10-Methenyltetrahydrofolate <=> 10-Formyltetrahydrofolate. 5,10-Methenyltetrahydrofolate + H2O <=> 10-Formyltetrahydrofolate + H+ (R01655, EC 3.5.4.9). Catalysed by methylenetetrahydrofolate dehydrogenase (NADP+) / methenyltetrahydrofolate cyclohydrolase: folD.
4. 10-Formyltetrahydrofolate <=> Tetrahydrofolate. Tetrahydrofolate + Formate + ATP <=> ADP + Orthophosphate + 10-Formyltetrahydrofolate (R00943, EC 6.3.4.3). Catalysed by formate--tetrahydrofolate ligase: fhs (SGGB_1105).

[Further reactions]
  L-Methionine => S-Adenosyl-L-methionine. Orthophosphate + Diphosphate + S-Adenosyl-L-methionine <=> ATP + L-Methionine + H2O (R00177, EC 2.5.1.6). Catalysed by S-adenosylmethionine synthetase: metK (SGGB_0752).
  5-Methyltetrahydrofolate <=> Tetrahydrofolate. 5-Methyltetrahydrofolate + L-Homocysteine <=> Tetrahydrofolate + L-Methionine (R00946, EC 2.1.1.13). Catalysed by methionine synthase / methylenetetrahydrofolate reductase (NADH): yitJ (SGGB_1309).
  5,10-Methylenetetrahydrofolate <=> Dihydrofolate. dUMP + 5,10-Methylenetetrahydrofolate <=> Dihydrofolate + dTMP (R02101, EC 2.1.1.45). Catalysed by thymidylate synthase: thyA (SGGB_1252).
  Dihydrofolate <=> Tetrahydrofolate. Tetrahydrofolate + NAD+ <=> Dihydrofolate + NADH + H+ (R00936, EC 1.5.1.3). Catalysed by dihydrofolate reductase: folA (SGGB_1251).
  Dihydrofolate <=> Tetrahydrofolate. Tetrahydrofolate + NADP+ <=> Dihydrofolate + NADPH + H+ (R00939, EC 1.5.1.3). Catalysed by dihydrofolate reductase: folA.
  5,10-Methylenetetrahydrofolate => 5-Methyltetrahydrofolate. 5-Methyltetrahydrofolate + NAD+ <=> 5,10-Methylenetetrahydrofolate + NADH + H+ (R07168, EC 1.5.1.54). Catalysed by methionine synthase / methylenetetrahydrofolate reductase (NADH): yitJ.
  Folinic acid => 5,10-Methenyltetrahydrofolate. ATP + Folinic acid + H+ <=> ADP + Orthophosphate + 5,10-Methenyltetrahydrofolate (R02301, EC 6.3.3.2). Catalysed by 5-formyltetrahydrofolate cyclo-ligase: SGGB_2079.
  5,10-Methenyltetrahydrofolate => Tetrahydrofolate. 5'-Phosphoribosylglycinamide + 5,10-Methenyltetrahydrofolate + H2O <=> 5'-Phosphoribosyl-N-formylglycinamide + Tetrahydrofolate (R04326, EC 2.1.2.2). Catalysed by phosphoribosylglycinamide formyltransferase 1: purN (SGGB_0028).
  10-Formyltetrahydrofolate <=> Tetrahydrofolate. 10-Formyltetrahydrofolate + 5'-Phosphoribosylglycinamide <=> Tetrahydrofolate + 5'-Phosphoribosyl-N-formylglycinamide (R04325, EC 2.1.2.2). Catalysed by phosphoribosylglycinamide formyltransferase 1: purN.
  10-Formyltetrahydrofolate <=> Tetrahydrofolate. 10-Formyltetrahydrofolate + 1-(5'-Phosphoribosyl)-5-amino-4-imidazolecarboxamide <=> Tetrahydrofolate + 1-(5'-Phosphoribosyl)-5-formamido-4-imidazolecarboxamide (R04560, EC 2.1.2.3). Catalysed by phosphoribosylaminoimidazolecarboxamide formyltransferase / IMP cyclohydrolase: purH (SGGB_0030).
  L-Homocysteine => L-Methionine. S-Methyl-L-methionine + L-Homocysteine <=> 2 L-Methionine (R11063, EC 2.1.1.10). Catalysed by homocysteine S-methyltransferase: mmuM (SGGB_1246).
  Folate => Tetrahydrofolate. Tetrahydrofolate + 2 NAD+ <=> Folate + 2 NADH + 2 H+ (R00937, EC 1.5.1.3). Catalysed by dihydrofolate reductase: folA.
  Folate => Tetrahydrofolate. Tetrahydrofolate + 2 NADP+ <=> Folate + 2 NADPH + 2 H+ (R00940, EC 1.5.1.3). Catalysed by dihydrofolate reductase: folA.
  Folate <=> Dihydrofolate. Dihydrofolate + NAD+ <=> Folate + NADH + H+ (R02235, EC 1.5.1.3). Catalysed by dihydrofolate reductase: folA.
  Folate <=> Dihydrofolate. Dihydrofolate + NADP+ <=> Folate + NADPH + H+ (R02236, EC 1.5.1.3). Catalysed by dihydrofolate reductase: folA.

[Other genes on the map]
  pdhD (SGGB_0855): dihydrolipoamide dehydrogenase [K00382; EC 1.8.1.4]

[Modules complete in this genome]
  C1-unit interconversion, prokaryotes (M00140)
